Gut microbiome atlas model msp_0014: genome-scale metabolic model of Eisenbergiella tayi (metagenomic species pangenome msp_0014)
An automatically built model of a metagenomic species pangenome from the Human Gut Microbiome Atlas. It has no gene rules.

The model has 2080 reactions, 1978 metabolites and 0 genes. Metabolites by compartment: cytosol 1818, boundary 159, extracellularC 1.
The model file names no subsystems; reactions are grouped by the subsystem or pathway that their identifiers have in BiGG, VMH, KEGG or MetaCyc, so a group may be only a fragment of its pathway.

Subsystems (reactions, genes):
- Reactions with no subsystem: 580, 0
- Transport: 170, 0
- Exchange and demand reactions: 149, 0
- Purine metabolism: 78, 0
- Pyrimidine metabolism: 56, 0
- Fatty acid biosynthesis: 47, 0
- Porphyrin and chlorophyll metabolism: 44, 0
- Arginine and proline metabolism: 37, 0
- Cysteine and methionine metabolism: 33, 0
- Amino sugar and nucleotide sugar metabolism: 32, 0
- Glycine, serine and threonine metabolism: 28, 0
- Galactose metabolism: 28, 0
- Pentose and glucuronate interconversions: 27, 0
- Starch and sucrose metabolism: 25, 0
- Glycolysis / Gluconeogenesis: 25, 0
- Fructose and mannose metabolism: 21, 0
- Pentose phosphate pathway: 21, 0
- Phenylalanine, tyrosine and tryptophan biosynthesis: 19, 0
- Steroid hormone biosynthesis: 19, 0
- Nicotinate and nicotinamide metabolism: 18, 0
- Alanine, aspartate and glutamate metabolism: 18, 0
- Ubiquinone and other terpenoid-quinone biosynthesis: 18, 0
- Aminoacyl-tRNA biosynthesis: 18, 0
- Glycerolipid metabolism: 17, 0
- One carbon pool by folate: 17, 0
- Biosynthesis of 12-, 14- and 16-membered macrolides: 16, 0
- Glyoxylate and dicarboxylate metabolism: 15, 0
- Lysine biosynthesis: 15, 0
- Terpenoid backbone biosynthesis: 15, 0
- Pyruvate metabolism: 14, 0
- Pantothenate and CoA biosynthesis: 13, 0
- Propanoate metabolism: 13, 0
- Glycerophospholipid metabolism: 13, 0
- Valine, leucine and isoleucine degradation: 13, 0
- Histidine metabolism: 13, 0
- Folate biosynthesis: 12, 0
- Thiamine metabolism: 12, 0
- Valine, leucine and isoleucine biosynthesis: 12, 0
- Drug metabolism - other enzymes: 12, 0
- Phenylalanine metabolism: 11, 0
- Fatty Acid Degradation: 11, 0
- Butanoate metabolism: 11, 0
- Tyrosine metabolism: 10, 0
- Benzoate degradation: 9, 0
- Glutathione metabolism: 9, 0
- Citrate cycle (TCA cycle): 9, 0
- Vitamin B6 metabolism: 8, 0
- beta-Alanine metabolism: 8, 0
- Tryptophan metabolism: 8, 0
- Primary bile acid biosynthesis: 8, 0
- Peptidoglycan biosynthesis: 8, 0
- Chloroalkane and chloroalkene degradation: 8, 0
- Ascorbate and aldarate metabolism: 7, 0
- Streptomycin biosynthesis: 7, 0
- Aminobenzoate degradation: 7, 0
- Inositol phosphate metabolism: 7, 0
- Sphingolipid metabolism: 7, 0
- Lipopolysaccharide biosynthesis: 7, 0
- Methane metabolism: 6, 0
- Selenocompound metabolism: 6, 0
- Biosynthesis of unsaturated fatty acids: 6, 0
- alpha-Linolenic acid metabolism: 6, 0
- Riboflavin metabolism: 5, 0
- Taurine and hypotaurine metabolism: 5, 0
- Lysine degradation: 5, 0
- Sulfur metabolism: 5, 0
- D-Arginine and D-ornithine metabolism: 5, 0
- Chlorocyclohexane and chlorobenzene degradation: 5, 0
- Naphthalene degradation: 5, 0
- Nitrogen metabolism: 4, 0
- Carbon fixation in photosynthetic organisms: 4, 0
- Polyketide sugar unit biosynthesis: 4, 0
- Phenylpropanoid biosynthesis: 4, 0
- D-Glutamine and D-glutamate metabolism: 3, 0
- D-Alanine metabolism: 3, 0
- Synthesis and degradation of ketone bodies: 3, 0
- Phosphonate and phosphinate metabolism: 3, 0
- Fatty acid elongation: 3, 0
- Steroid biosynthesis: 3, 0
- Lipoic acid metabolism: 3, 0
- Nitrotoluene degradation: 3, 0
- Drug metabolism - cytochrome P450: 3, 0
- superpathway of chorismate metabolism: 2, 0
- Dioxin degradation: 2, 0
- Biotin metabolism: 2, 0
- L-idonate degradation: 2, 0
- Cyanoamino acid metabolism: 2, 0
- Caprolactam degradation: 2, 0
- Ether lipid metabolism: 2, 0
- Atrazine degradation: 2, 0
- Butirosin and neomycin biosynthesis: 2, 0
- Limonene and pinene degradation: 2, 0
- Biosynthesis of ansamycins: 2, 0
- Biosynthesis of vancomycin group antibiotics: 2, 0
- Metabolism of xenobiotics by cytochrome P450: 2, 0
- adenosylcobalamin biosynthesis II (aerobic): 2, 0
- Penicillin and cephalosporin biosynthesis: 2, 0
- Glycosphingolipid biosynthesis - ganglio series: 2, 0
- superpathway of fatty acid biosynthesis II (plant): 2, 0
- (aminomethyl)phosphonate degradation: 1, 0
- nylon-6 oligomer degradation: 1, 0
- pyruvate fermentation to acetate and lactate I: 1, 0
- superoxide radicals degradation: 1, 0
- glucose and glucose-1-phosphate degradation: 1, 0
- S-methyl-5-thio-alpha-D-ribose 1-phosphate degradation II: 1, 0
- pentose phosphate pathway (oxidative branch) I: 1, 0
- sorbitol biosynthesis II: 1, 0
- beta-alanine biosynthesis II: 1, 0
- glycerol degradation V: 1, 0
- choline-O-sulfate degradation: 1, 0
- superpathway of (Kdo)2-lipid A biosynthesis: 1, 0
- succinoglycan biosynthesis: 1, 0
- D-arabinose degradation II: 1, 0
- sedoheptulose bisphosphate bypass: 1, 0
- Retinol metabolism: 1, 0
- L-lysine biosynthesis I: 1, 0
- glycocholate metabolism (bacteria): 1, 0
- phenylmercury acetate degradation: 1, 0
- Tropane, piperidine and pyridine alkaloid biosynthesis: 1, 0
- methylglyoxal degradation VI: 1, 0
- superpathway of seleno-compound metabolism: 1, 0
- 4-hydroxyphenylacetate degradation: 1, 0
- enterobacterial common antigen biosynthesis: 1, 0
- lactose degradation II: 1, 0
- Styrene degradation: 1, 0
- poly(ribitol phosphate) wall teichoic acid biosynthesis I (B. subtilis): 1, 0
- acetyl-CoA fermentation to butanoate II: 1, 0
- Polycyclic aromatic hydrocarbon degradation: 1, 0
- Isoflavonoid biosynthesis: 1, 0
- colanic acid building blocks biosynthesis: 1, 0
- glycine betaine biosynthesis IV (from glycine): 1, 0
- Acridone alkaloid biosynthesis: 1, 0
- long-chain fatty acid activation: 1, 0
- N-Glycan biosynthesis: 1, 0
- Salmonella enterica serotype O:4 O antigen biosynthesis (group B1): 1, 0
- Carotenoid biosynthesis: 1, 0
- UREA CYCLE: 1, 0
- vancomycin resistance I: 1, 0
- superpathway of cytosolic glycolysis (plants), pyruvate dehydrogenase and TCA cycle: 1, 0
- palmitate biosynthesis I (animals and fungi): 1, 0
- superpathway of branched chain amino acid biosynthesis: 1, 0
- spermine and spermidine degradation I: 1, 0
- Xylene degradation: 1, 0
- superpathway of phospholipid biosynthesis I (bacteria): 1, 0
- Flavone and flavonol biosynthesis: 1, 0
- 1,5-anhydrofructose degradation: 1, 0
- sulfide oxidation III (persulfide dioxygenase): 1, 0
- ketogluconate metabolism: 1, 0
- ATP biosynthesis: 1, 0
- L-leucine degradation I: 1, 0

Biomass reaction Biomass_Bacteria: 54.613 H2O + 59.98 ATP + 0.001787 NAD + 4.5e-05 NADH + 0.000335 NADPH + 0.000112 NADP + 0.000168 CoA + 0.01128 NH3 + 0.000223 FAD + 0.000223 Pyridoxal phosphate + 0.000223 S-Adenosyl-L-methionine + 0.000279 Acetyl-CoA + 0.2557 L-Glutamate + 0.000223 Heme + 0.003008 Mn2+ + 0.5953 Glycine + 0.003008 Zn2+ + 0.4991 L-Alanine + 0.2091 GTP + 0.3334 L-Lysine + 0.2342 L-Aspartate + 0.000223 GSH + 0.00376 Sulfate + 0.2874 L-Arginine + 0.1298 CTP + 0.2557 L-Glutamine + 0.2097 L-Serine + 0.000223 TPP + 0.003008 Cu2+ + 0.1493 L-Methionine + 0.1401 UTP + 0.004512 Ca2+ + 0.05523 L-Tryptophan + 0.18 L-Phenylalanine + 0.134 L-Tyrosine + 3.1e-05 Malonyl-CoA + 9.8e-05 Succinyl-CoA + 0.08899 L-Cysteine + 0.000223 Tetrahydrofolate + 0.004512 Cl- + 0.4378 L-Leucine + 0.02481 dATP + 0.03327 Putrescine + 0.0921 L-Histidine + 0.000223 5-10-Methylenetetrahydrofolate + 0.2148 L-Proline + 0.2342 L-Asparagine + 0.003008 Co2+ + 0.4119 L-Valine + 0.2465 L-Threonine + 0.000223 10-Formyltetrahydrofolate + 0.000223 Chorismate + 0.000223 Riboflavin + 0.02561 dGTP + 0.007519 Mg + 0.006744 Spermidine + 0.2823 L-Isoleucine + 0.000223 5-Methyltetrahydrofolate + 0.02561 dCTP + 0.02481 TTP + 0.000223 Siroheme + 5.5e-05 Bactoprenyl diphosphate + 0.006767 Fe2+ + 0.006767 fe3 + 0.001345 two linked disacharide tripeptide murein units (uncrosslinked, middle of chain) + 0.000605 two disacharide linked murein units, tripeptide crosslinked tetrapeptide (A2pm->D-ala) (middle of chain) + 0.005381 two linked disacharide tetrapeptide murein units (uncrosslinked, middle of chain) + 0.005448 two disacharide linked murein units, tetrapeptide corsslinked tetrapeptide (A2pm->D-ala) (middle of chain) + 0.000673 three disacharide linked murein units (tetrapeptide crosslinked tetrapeptide (A2pm->D-ala) & tetrapeptide corsslinked tetrapeptide (A2pm->D-ala)) (middle of chain) => 59.81 ADP + 58.8062 Phosphate + 0.7498 PPi + 59.81 H+ + Biomass